Phenylalanine metabolism in Yarrowia lipolytica CLIB122
Subsystem of blankName (JBiaggi/GECKO), a genome-scale metabolic model of Yarrowia lipolytica CLIB122. It holds 3 reactions and 3 genes.

1. phenylpyruvate decarboxylase (854_EXP_1)
   H+_p+1 + keto-phenylpyruvate + 2.31181 prot_Q6C9L5 => carbon dioxide + phenylacetaldehyde  (cytoplasm)
   Genes: YALI0D10131g

2. phenylpyruvate decarboxylase (854_EXP_2)
   H+_p+1 + keto-phenylpyruvate + 0.751488 prot_Q6CDI5 => carbon dioxide + phenylacetaldehyde  (cytoplasm)
   Genes: YALI0C00253g

3. phenylpyruvate decarboxylase (854_EXP_3)
   H+_p+1 + keto-phenylpyruvate + 0.568794 prot_Q6CA04 => carbon dioxide + phenylacetaldehyde  (cytoplasm)
   Genes: YALI0D06930g